Inositol phosphate metabolism in Streptococcus agalactiae
Subsystem of 1311.983 (emmamglass/Bacterial_Pathogens_GENRE_Database), a genome-scale metabolic model of Streptococcus agalactiae. It holds 5 reactions and 3 genes.
The model file names no subsystems; reactions are grouped by the subsystem or pathway that their identifiers have in BiGG, VMH, KEGG or MetaCyc, so a group may be only a fragment of its pathway.
The model names genes by KEGG entries, such as lhg:JMUB5056_0894. These are probably homologs, not this organism's own genes.

reaction | equation | compartment | EC | gene rule | PMID
scyllo-inositol:NADP+ oxidoreductase | scyllo-Inositol + NADP <-> 2-Inosose + NADPH + H+ | cytosol | 1.1.1.-, 1.1.1.371 | lhg:JMUB5056_0894 or sagm:BSA_16120 | -
1D-myo-Inositol 4-phosphate phosphohydrolase | Inositol 4-phosphate + H2O -> Phosphate + L-Inositol | cytosol | 3.1.3.25 | sag:SAG0994 | -
CDPdiacylglycerol:myo-inositol 3-phosphatidyltransferase | L-Inositol + CDP-diacylglycerol <-> 1-Phosphatidyl-myo-inositol + CMP + H+ | cytosol | 2.7.8.11 | - | -
1-Phosphatidyl-D-myo-inositol inositolphosphohydrolase | H2O + 1-Phosphatidyl-myo-inositol <-> H+ + Inositol 1-phosphate + 1,2-Diacyl-sn-glycerol | cytosol | 3.1.4.3, 4.6.1.13 | - | -
1D-myo-Inositol 1-phosphate phosphohydrolase | Inositol 1-phosphate + H2O -> L-Inositol + Phosphate | cytosol | 3.1.3.25 | sag:SAG0994 | -